Pentose phosphate pathway in an organism or community that the file does not name
Subsystem of SRR9206366.asm1 (Gibbons-Lab/2021_microbiome_course_data), a genome-scale metabolic model of an organism or community that the file does not name. It holds 12 reactions and 10 genes.
The model file names no subsystems; reactions are grouped by the subsystem or pathway that their identifiers have in BiGG, VMH, KEGG or MetaCyc, so a group may be only a fragment of its pathway.

reaction | equation | compartment | EC | gene rule | PMID
G6PDH2r: Glucose 6-phosphate dehydrogenase | D-Glucose 6-phosphate + NADP+ <-> 6-phospho-D-glucono-1,5-lactone + H+ + NADPH | cytosol | 1.1.1.363, 1.1.1.49 | - | -
PGL: 6-phosphogluconolactonase | 6-phospho-D-glucono-1,5-lactone + H2O -> 6-Phospho-D-gluconate + H+ | cytosol | 3.1.1.31 | k141_60_102 | -
EDD: 6-phosphogluconate dehydratase | 6-Phospho-D-gluconate -> 2-Dehydro-3-deoxy-D-gluconate 6-phosphate + H2O | cytosol | 4.2.1.12 | k141_25_31 | -
EDA: 2-dehydro-3-deoxy-phosphogluconate aldolase | 2-Dehydro-3-deoxy-D-gluconate 6-phosphate -> Glyceraldehyde 3-phosphate + Pyruvate | cytosol | 4.1.2.14, 4.1.2.55 | - | -
TALA: Transaldolase | Glyceraldehyde 3-phosphate + Sedoheptulose 7-phosphate <-> D-Erythrose 4-phosphate + D-Fructose 6-phosphate | cytosol | 2.2.1.2 | k141_34_1 | -
FBA3: Sedoheptulose 1,7-bisphosphate D-glyceraldehyde-3-phosphate-lyase | Sedoheptulose 1,7-bisphosphate <-> Dihydroxyacetone phosphate + D-Erythrose 4-phosphate | cytosol | 4.1.2.13 | k141_32_293 | -
TKT2: Transketolase | D-Erythrose 4-phosphate + D-Xylulose 5-phosphate <-> D-Fructose 6-phosphate + Glyceraldehyde 3-phosphate | cytosol | 2.2.1.1 | k141_44_40 | -
TKT1: Transketolase | Alpha-D-Ribose 5-phosphate + D-Xylulose 5-phosphate <-> Glyceraldehyde 3-phosphate + Sedoheptulose 7-phosphate | cytosol | 2.2.1.1 | k141_44_40 | -
PFK_3: Phosphofructokinase (s7p) | ATP + Sedoheptulose 7-phosphate -> ADP + H+ + Sedoheptulose 1,7-bisphosphate | cytosol | 2.7.1.11 | k141_1_108 or k141_27_144 | -
G6PI: Glucose 6 phosphate isomerase | D-Glucose 6-phosphate <-> Beta D glucose 6 phosphate | cytosol | 5.1.3.15, 5.3.1.9 | k141_1_5 | -
RPI: Ribose-5-phosphate isomerase | Alpha-D-Ribose 5-phosphate <-> D-Ribulose 5-phosphate | cytosol | 5.3.1.6 | k141_43_46 | -
RPE: Ribulose 5-phosphate 3-epimerase | D-Ribulose 5-phosphate <-> D-Xylulose 5-phosphate | cytosol | 5.1.3.1 | k141_43_17 | -

Genes: k141_25_31, k141_32_293, k141_1_5, k141_1_108, k141_27_144, k141_60_102, k141_43_17, k141_43_46, k141_34_1, k141_44_40